M_xanthus_model_V3_hdca (BondonMickael/M_xanthus-E_coli-Predation): Inositol phosphate metabolism
Organism: an organism or community that the file does not name
3 reactions and 2 genes.
The model file names no subsystems; reactions are grouped by the subsystem or pathway that their identifiers have in BiGG, VMH, KEGG or MetaCyc, so a group may be only a fragment of its pathway.

reaction | equation | compartment | EC | gene rule | PMID
1D-myo-Inositol 1-phosphate phosphohydrolase [c] | H2O + Inositol 1-phosphate -> L-Inositol + Phosphate | cytosol | 3.1.3.25 | MXAN_1914 | -
myo-Inositol-1-phosphate synthase [c] | Inositol 1-phosphate <-> D-glucose-6-phosphate | cytosol | - | MXAN_0452 | -
1D-myo-Inositol 4-phosphate phosphohydrolase [c] | H2O + Inositol 4-phosphate -> L-Inositol + Phosphate | cytosol | 3.1.3.25 | MXAN_1914 | -